Salmonella_consensus_build_1 - 99287 (wbryant/incognito): Lipopolysaccharide Biosynthesis Recycling
Organism: Salmonella enterica subsp. enterica serovar Typhimurium str. LT2
84 reactions and 47 genes.

reaction | equation | compartment | EC | gene rule | PMID
enterobacterial common antigen transferase flippase cytoplasm to periplasm | Undecaprenyl-diphospho-N-acetylglucosamine-N-acetylmannosaminuronate-N-acetamido-4-6-dideoxy-D-galactose [cytosol] -> Undecaprenyl-diphospho-N-acetylglucosamine-N-acetylmannosaminuronate-N-acetamido-4-6-dideoxy-D-galactose [periplasm] | several | - | wzxE [STM3926] | -
enterobacterial common antigen polymerase periplasm | 2 Undecaprenyl-diphospho-N-acetylglucosamine-N-acetylmannosaminuronate-N-acetamido-4-6-dideoxy-D-galactose -> H + Undecaprenyl-diphosphate + enterobacterial-common-antigen-x2-undecaprenyl-diphosphate | periplasm | - | wecF [STM3928] and wzzE [STM3919] | -
enterobacterial common antigen polymerase periplasm | enterobacterial-common-antigen-x2-undecaprenyl-diphosphate + Undecaprenyl-diphospho-N-acetylglucosamine-N-acetylmannosaminuronate-N-acetamido-4-6-dideoxy-D-galactose -> H + Undecaprenyl-diphosphate + enterobacterial-common-antigen-x3-undecaprenyl-diphosphate | periplasm | - | wecF [STM3928] and wzzE [STM3919] | -
enterobacterial common antigen polymerase periplasm | Undecaprenyl-diphospho-N-acetylglucosamine-N-acetylmannosaminuronate-N-acetamido-4-6-dideoxy-D-galactose + enterobacterial-common-antigen-x3-undecaprenyl-diphosphate -> H + enterobacterial-common-antigen-x4-undecaprenyl-diphosphate + Undecaprenyl-diphosphate | periplasm | - | wecF [STM3928] and wzzE [STM3919] | -
enterobacterial common antigen x4 O antigen ligase periplasm | core-oligosaccharide-lipid-A + enterobacterial-common-antigen-x4-undecaprenyl-diphosphate -> H + enterobacterial-common-antigen-x4-core-oligosaccharide-lipid-A + Undecaprenyl-diphosphate | periplasm | - | rfaL [STM3713] | -
enterobacterial common antigen x4 core oligosaccharide lipid A transport periplasm to extracellular | enterobacterial-common-antigen-x4-core-oligosaccharide-lipid-A [periplasm] -> enterobacterial-common-antigen-x4-core-oligosaccharide-lipid-A [extracellular] | several | - | - | -
3 deoxy D manno octulosonic acid 8 phosphate synthase | H2O + D-Arabinose-5-phosphate + Phosphoenolpyruvate -> Phosphate + 3-Deoxy-D-manno-octulosonate-8-phosphate | cytosol | 2.5.1.55 | kdsA [STM1772] | -
3 deoxy manno octulosonate 8 phosphatase | H2O + 3-Deoxy-D-manno-octulosonate-8-phosphate -> Phosphate + 3-Deoxy-D-manno-2-octulosonate | cytosol | 3.1.3.45 | yrbI [STM3316] | -
3 deoxy manno octulosonate cytidylyltransferase | CTP + 3-Deoxy-D-manno-2-octulosonate -> Diphosphate + CMP-3-deoxy-D-manno-octulosonate | cytosol | 2.7.7.38 | kdsB [STM0988] | -
3 deoxy D manno octulosonic acid transferase | CMP-3-deoxy-D-manno-octulosonate + 2-3-2-3-Tetrakis-beta-hydroxymyristoyl-D-glucosaminyl-1-6-beta-D-glucosamine-1-4-bisphosphate -> H + CMP + KDO-lipid-IV-A | cytosol | 2.4.99.12 | kdtA [STM3724] | -
3 deoxy D manno octulosonic acid transferase | CMP-3-deoxy-D-manno-octulosonate + KDO-lipid-IV-A -> H + CMP + KDO-2-lipid-IV-A | cytosol | 2.4.99.13 | kdtA [STM3724] | -
Endotoxin Synthesis lauroyl transferase | Dodecanoyl-ACP-n-C120ACP + KDO-2-lipid-IV-A -> apoprotein-acyl-carrier-protein + KDO-2-lipid-IV-A-with-laurate | cytosol | 2.3.1.241 | htrB [STM1155] | -
UDP N acetylglucosamine acyltransferase | R-3-Hydroxytetradecanoyl-acyl-carrier-protein + UDP-N-acetyl-D-glucosamine <-> apoprotein-acyl-carrier-protein + UDP-3-O-3-hydroxytetradecanoyl-N-acetylglucosamine | cytosol | 2.3.1.129 | acpP [STM1196] and lpxA [STM0228] | -
UDP 3 O acetylglucosamine deacetylase | H2O + UDP-3-O-3-hydroxytetradecanoyl-N-acetylglucosamine -> Acetate + UDP-3-O-3-hydroxytetradecanoyl-D-glucosamine | cytosol | 3.5.1.108 | lpxC [STM0134] | -
UDP 3 O 3 hydroxymyristoyl glucosamine acyltransferase | R-3-Hydroxytetradecanoyl-acyl-carrier-protein + UDP-3-O-3-hydroxytetradecanoyl-D-glucosamine -> H + apoprotein-acyl-carrier-protein + UDP-2-3-bis-3-hydroxytetradecanoyl-glucosamine | cytosol | 2.3.1.191 | lpxD [STM0226] | -
Lipid A disaccaride synthase | 2-3-Bis-3-hydroxytetradecanoyl-beta-D-glucosaminyl-1-phosphate + UDP-2-3-bis-3-hydroxytetradecanoyl-glucosamine -> H + UDP + Lipid-A-Disaccharide | cytosol | 2.4.1.182 | lpxB [STM0229] | -
Tetraacyldisaccharide 4 kinase | ATP + Lipid-A-Disaccharide -> ADP + H + 2-3-2-3-Tetrakis-beta-hydroxymyristoyl-D-glucosaminyl-1-6-beta-D-glucosamine-1-4-bisphosphate | cytosol | 2.7.1.130 | lpxK [STM0985] | -
UDP sugar hydrolase | H2O + UDP-2-3-bis-3-hydroxytetradecanoyl-glucosamine -> UMP + 2-3-Bis-3-hydroxytetradecanoyl-beta-D-glucosaminyl-1-phosphate + 2 H | cytosol | 3.6.1.54 | lpxH [STM0535] | -
Endotoxin Synthesis myristoyl transferase | Myristoyl-ACP-n-C140ACP + KDO-2-lipid-IV-A-with-laurate -> apoprotein-acyl-carrier-protein + KDO-2-lipid-A | cytosol | 2.3.1.243 | msbB [STM1889] | -
heptosyltransferase I LPS core synthesis | ADP-L-glycero-D-manno-heptose + KDO-2-lipid-A -> ADP + H + heptosyl-kdo2-lipidA | cytosol | 2.4 | rfaC [STM3712] | -
heptosyltransferase II LPS core synthesis | ADP-L-glycero-D-manno-heptose + heptosyl-kdo2-lipidA -> ADP + H + heptosyl-heptosyl-kdo2-lipidA | cytosol | 2 | rfaF [STM3711] | -
LPS heptose kinase I LPS core synthesis | ATP + heptosyl-heptosyl-kdo2-lipidA -> ADP + H + phospho-heptosyl-heptosyl-kdo2-lipidA | cytosol | - | rfaP [STM3721] | -
heptosyltransferase III LPS core synthesis | ADP-L-glycero-D-manno-heptose + phospho-heptosyl-heptosyl-kdo2-lipidA -> ADP + H + heptosyl-phospho-heptosyl-heptosyl-kdo2-lipidA | cytosol | - | rfaQ [STM3723] | -
LPS heptose kinase II LPS core synthesis | ATP + heptosyl-phospho-heptosyl-heptosyl-kdo2-lipidA -> ADP + H + phospho-heptosyl-phospho-heptosyl-heptosyl-kdo2-lipidA | cytosol | - | rfaY [STM3716] | -
3 deoxy D manno octulosonic acid transferase III LPS core biosynthesis | phospho-heptosyl-phospho-heptosyl-heptosyl-kdo2-lipidA + CMP-3-deoxy-D-manno-octulosonate -> H + CMP + kdo-phospho-heptosyl-phospho-heptosyl-heptosyl-kdo2-lipidA | cytosol | - | rfaZ [STM3715] | -
rhamnosyltransferase I LPS core biosynthesis | kdo-phospho-heptosyl-phospho-heptosyl-heptosyl-kdo2-lipidA + dTDP-L-rhamnose -> H + dTDP + inner-core-oligosaccharide-lipid-A-E-coli | cytosol | - | yibR [STM3720] | -
glucosyltransferase I LPS core synthesis | UDPglucose + inner-core-oligosaccharide-lipid-A-E-coli -> H + UDP + glucosyl-inner-core-oligosaccharide-lipid-A | cytosol | - | rfaG [STM3722] | -
galactosyltransferase I LPS core synthesis | glucosyl-inner-core-oligosaccharide-lipid-A + UDPglucose -> H + UDP + galactosyl-glucosyl-inner-core-oligosaccharide-lipid-A | cytosol | - | rfaB [STM3719] | -
glucosyltransferase II LPS core synthesis | UDPglucose + galactosyl-glucosyl-inner-core-oligosaccharide-lipid-A -> H + UDP + glucosyl-galactosyl-glucosyl-inner-core-oligosaccharide-lipid-A | cytosol | - | rfaI [STM3718] | -
glucosyltransferase III LPS core synthesis | UDPglucose + glucosyl-galactosyl-glucosyl-inner-core-oligosaccharide-lipid-A -> H + UDP + glucosyl-glucosyl-galactosyl-glucosyl-inner-core-oligosaccharide-lipid-A | cytosol | - | rfaJ [STM3717] | -
heptosyltransferase IV LPS core synthesis | ADP-L-glycero-D-manno-heptose + glucosyl-glucosyl-galactosyl-glucosyl-inner-core-oligosaccharide-lipid-A -> ADP + H + core-oligosaccharide-lipid-A | cytosol | 2.4.1.56 | rfaK [STM3714] | -
core oligosaccharide lipid A transport via ABC system periplasm | H2O [cytosol] + ATP [cytosol] + core-oligosaccharide-lipid-A [cytosol] -> ADP [cytosol] + Phosphate [cytosol] + H [cytosol] + core-oligosaccharide-lipid-A [periplasm] | several | - | msbA [STM0984] | -
core oligosaccharide lipid A transport via vector periplasm to extracellular | core-oligosaccharide-lipid-A [periplasm] -> core-oligosaccharide-lipid-A [extracellular] | several | - | - | -
core oligosaccharide lipid Ahexadecanoate transferase n C160  extracellular membrane | core-oligosaccharide-lipid-A + H + Hexadecanoate-n-C160 -> H2O + hepta-acylated-core-oligosaccharide-lipid-A-E-coli | extracellular | - | pagP [STM0628] | -
4 amino 4 deoxy L arabinotransferase LPS lipid A modification periplasmic face of membrane | core-oligosaccharide-lipid-A + undecaprenyl-phosphate-4-amino-4-deoxy-L-arabinose -> 4-Amino-4-deoxy-L-arabinose-modified-core-oligosaccharide-lipid-A + Undecaprenyl-phosphate | periplasm | - | pqaB [STM2301] | -
arabinose modified core oligosaccharide lipid A transport via vector periplasm to extracellular | 4-Amino-4-deoxy-L-arabinose-modified-core-oligosaccharide-lipid-A [periplasm] -> 4-Amino-4-deoxy-L-arabinose-modified-core-oligosaccharide-lipid-A [extracellular] | several | - | - | -
undecaprenyl phosphate transport cytoplasm to periplasm | Undecaprenyl-phosphate [periplasm] -> Undecaprenyl-phosphate [cytosol] | several | - | - | -
undecaprenyl phosphate L Ara4FN transferase | Undecaprenyl-phosphate + uridine-5--diphospho-beta-4-deoxy-4-formamido-L-arabinose -> UDP + undecaprenyl-phosphate-4-amino-4-formyl-L-arabinose | cytosol | - | pmrF [STM2298] | -
undecaprenyl phosphate L Ara4FN formylase | H2O + undecaprenyl-phosphate-4-amino-4-formyl-L-arabinose -> Formate + undecaprenyl-phosphate-4-amino-4-deoxy-L-arabinose | cytosol | - | - | -
transport cytoplasm to periplasm | undecaprenyl-phosphate-4-amino-4-deoxy-L-arabinose [cytosol] -> undecaprenyl-phosphate-4-amino-4-deoxy-L-arabinose [periplasm] | several | - | - | -
galactosyltransferase LPS O antigen biosynthesis | Undecaprenyl-phosphate + UDPgalactose -> UMP + Undecaprenyl-diphosphate-galactose | cytosol | - | rfbP [STM2082] | -
rhamnosyl transferase LPS O antigen biosynthesis | dTDP-L-rhamnose + Undecaprenyl-diphosphate-galactose -> H + dTDP + Undecaprenyl-diphosphate-galactose-rhamnose | cytosol | - | rfbN [STM2085] | -
mannosyl transferase LPS O antigen biosynthesis | GDP-D-mannose + Undecaprenyl-diphosphate-galactose-rhamnose -> H + GDP + Undecaprenyl-diphosphate-galactose-rhamnose-mannose | cytosol | - | rfbU [STM2086] | -
abequosyl transferase LPS O antigen biosynthesis | Undecaprenyl-diphosphate-galactose-rhamnose-mannose + CDP-abequose -> H + CDP + Undecaprenyl-diphosphate-galactose-rhamnose-mannose-abequose | cytosol | - | rfbV [STM2087] | -
Undecaprenyl diphosphate galactose rhamnose mannose abequose flippase cytoplasm to periplasm | Undecaprenyl-diphosphate-galactose-rhamnose-mannose-abequose [cytosol] -> Undecaprenyl-diphosphate-galactose-rhamnose-mannose-abequose [periplasm] | several | - | rfbX [STM2088] | -
O antigen polymerase 1 periplasm | 2 Undecaprenyl-diphosphate-galactose-rhamnose-mannose-abequose -> H + Undecaprenyl-diphosphate + Undecaprenyl-diphosphate-O-antigene-2x | periplasm | - | rfc [STM1332] | -
O antigen polymerase 2 periplasm | Undecaprenyl-diphosphate-galactose-rhamnose-mannose-abequose + Undecaprenyl-diphosphate-O-antigene-2x -> H + Undecaprenyl-diphosphate + Undecaprenyl-diphosphate-O-antigene-3x | periplasm | - | rfc [STM1332] | -
O antigen polymerase 3 periplasm | Undecaprenyl-diphosphate-galactose-rhamnose-mannose-abequose + Undecaprenyl-diphosphate-O-antigene-3x -> H + Undecaprenyl-diphosphate + Undecaprenyl-diphosphate-O-antigene-4x | periplasm | - | rfc [STM1332] | -
O antigen polymerase 4 periplasm | Undecaprenyl-diphosphate-galactose-rhamnose-mannose-abequose + Undecaprenyl-diphosphate-O-antigene-4x -> H + Undecaprenyl-diphosphate + Undecaprenyl-diphosphate-O-antigene-5x | periplasm | - | rfc [STM1332] | -
O antigen polymerase 5 periplasm | Undecaprenyl-diphosphate-galactose-rhamnose-mannose-abequose + Undecaprenyl-diphosphate-O-antigene-5x -> H + Undecaprenyl-diphosphate + Undecaprenyl-diphosphate-O-antigene-6x | periplasm | - | rfc [STM1332] | -
O antigen polymerase 6 periplasm | Undecaprenyl-diphosphate-galactose-rhamnose-mannose-abequose + Undecaprenyl-diphosphate-O-antigene-6x -> H + Undecaprenyl-diphosphate + Undecaprenyl-diphosphate-O-antigene-7x | periplasm | - | rfc [STM1332] | -
O antigen polymerase 7 periplasm | Undecaprenyl-diphosphate-galactose-rhamnose-mannose-abequose + Undecaprenyl-diphosphate-O-antigene-7x -> H + Undecaprenyl-diphosphate + Undecaprenyl-diphosphate-O-antigene-8x | periplasm | - | rfc [STM1332] | -
O antigen polymerase 8 periplasm | Undecaprenyl-diphosphate-galactose-rhamnose-mannose-abequose + Undecaprenyl-diphosphate-O-antigene-8x -> H + Undecaprenyl-diphosphate + Undecaprenyl-diphosphate-O-antigene-9x | periplasm | - | rfc [STM1332] | -
O antigen polymerase 9 periplasm | Undecaprenyl-diphosphate-galactose-rhamnose-mannose-abequose + Undecaprenyl-diphosphate-O-antigene-9x -> H + Undecaprenyl-diphosphate + Undecaprenyl-diphosphate-O-antigene-10x | periplasm | - | rfc [STM1332] | -
O antigen polymerase 10 periplasm | Undecaprenyl-diphosphate-galactose-rhamnose-mannose-abequose + Undecaprenyl-diphosphate-O-antigene-10x -> H + Undecaprenyl-diphosphate + Undecaprenyl-diphosphate-O-antigene-11x | periplasm | - | rfc [STM1332] | -
O antigen polymerase 11 periplasm | Undecaprenyl-diphosphate-galactose-rhamnose-mannose-abequose + Undecaprenyl-diphosphate-O-antigene-11x -> H + Undecaprenyl-diphosphate + Undecaprenyl-diphosphate-O-antigene-12x | periplasm | - | rfc [STM1332] | -
O antigen polymerase 12 periplasm | Undecaprenyl-diphosphate-galactose-rhamnose-mannose-abequose + Undecaprenyl-diphosphate-O-antigene-12x -> H + Undecaprenyl-diphosphate + Undecaprenyl-diphosphate-O-antigene-13x | periplasm | - | rfc [STM1332] | -
O antigen polymerase 13 periplasm | Undecaprenyl-diphosphate-galactose-rhamnose-mannose-abequose + Undecaprenyl-diphosphate-O-antigene-13x -> H + Undecaprenyl-diphosphate + Undecaprenyl-diphosphate-O-antigene-14x | periplasm | - | rfc [STM1332] | -
O antigen polymerase 14 periplasm | Undecaprenyl-diphosphate-galactose-rhamnose-mannose-abequose + Undecaprenyl-diphosphate-O-antigene-14x -> H + Undecaprenyl-diphosphate + Undecaprenyl-diphosphate-O-antigene-15x | periplasm | - | rfc [STM1332] | -
O antigen polymerase 15 periplasm | Undecaprenyl-diphosphate-galactose-rhamnose-mannose-abequose + Undecaprenyl-diphosphate-O-antigene-15x -> H + Undecaprenyl-diphosphate + Undecaprenyl-diphosphate-O-antigene-16x | periplasm | - | rfc [STM1332] | -
O antigen polymerase 16 periplasm | Undecaprenyl-diphosphate-galactose-rhamnose-mannose-abequose + Undecaprenyl-diphosphate-O-antigene-16x -> H + Undecaprenyl-diphosphate + Undecaprenyl-diphosphate-O-antigene-17x | periplasm | - | rfc [STM1332] | -
O antigen polymerase 17 periplasm | Undecaprenyl-diphosphate-galactose-rhamnose-mannose-abequose + Undecaprenyl-diphosphate-O-antigene-17x -> H + Undecaprenyl-diphosphate + Undecaprenyl-diphosphate-O-antigene-18x | periplasm | - | rfc [STM1332] | -
O antigen polymerase 18 periplasm | Undecaprenyl-diphosphate-galactose-rhamnose-mannose-abequose + Undecaprenyl-diphosphate-O-antigene-18x -> H + Undecaprenyl-diphosphate + Undecaprenyl-diphosphate-O-antigene-19x | periplasm | - | rfc [STM1332] | -
O antigen polymerase 19 periplasm | Undecaprenyl-diphosphate-galactose-rhamnose-mannose-abequose + Undecaprenyl-diphosphate-O-antigene-19x -> H + Undecaprenyl-diphosphate + Undecaprenyl-diphosphate-O-antigene-20x | periplasm | - | rfc [STM1332] | -
O antigen x20 ligase periplasm | core-oligosaccharide-lipid-A + Undecaprenyl-diphosphate-O-antigene-20x -> H + Undecaprenyl-diphosphate + O-antigen-x20-core-oligosaccharide-lipid-A | periplasm | - | rfaL [STM3713] | -
O antigen x20 core oligosaccharide lipid A transport periplasm to extracellular | O-antigen-x20-core-oligosaccharide-lipid-A [periplasm] -> O-antigen-x20-core-oligosaccharide-lipid-A [extracellular] | several | - | - | -
lipid A transport via ABC system periplasm | H2O [cytosol] + ATP [cytosol] + KDO-2-lipid-A [cytosol] -> ADP [cytosol] + Phosphate [cytosol] + H [cytosol] + KDO-2-lipid-A [periplasm] | several | - | msbA [STM0984] | -
lipid A transport via vector periplasm to extracellular | KDO-2-lipid-A [periplasm] -> KDO-2-lipid-A [extracellular] | several | - | - | -
Lipid Ahexadecanoate transferase n C160  extracellular membrane | H + Hexadecanoate-n-C160 + KDO-2-lipid-A -> H2O + hepta-acylated-KDO-2-lipid-A | extracellular | - | pagP [STM0628] | -
phosphoethanolamine transferase c C161 | phosphatidylethanolamine-dihexadec-9enoyl-n-C161 + KDO-2-lipid-A -> 1-2-Diacyl-sn-glycerol-dihexadec-9-enoyl-n-C161 + phosphoethanolamine-KDO-2-lipid-A | periplasm | - | yhjW [STM3635] | -
phosphoethanolamine lipid A transport via vector periplasm to extracellular | phosphoethanolamine-KDO-2-lipid-A [periplasm] -> phosphoethanolamine-KDO-2-lipid-A [extracellular] | several | - | - | -
phosphoethanolamine transferase c C161 | KDO-2-lipid-A + phosphatidylethanolamine-dioctadec-11-enoyl-n-C181 -> 1-2-Diacyl-sn-glycerol-dioctadec-11-enoyl-n-C181 + phosphoethanolamine-KDO-2-lipid-A | periplasm | - | yhjW [STM3635] | -
Endotoxin Synthesis palmitoleoyl ACP | cis-hexadec-9-enoyl-acyl-carrier-protein-n-C161 + KDO-2-lipid-IV-A -> apoprotein-acyl-carrier-protein + KDO-2-lipid-IV-A-with-palmitoleoyl | cytosol | - | ddg [STM2401] | -
Endotoxin Synthesis myristoyl transferase | Myristoyl-ACP-n-C140ACP + KDO-2-lipid-IV-A-with-palmitoleoyl -> apoprotein-acyl-carrier-protein + cold-adapted-KDO-2-lipid-A | cytosol | - | msbB [STM1889] | -
lipid cold A transport via ABC system periplasm | H2O [cytosol] + ATP [cytosol] + cold-adapted-KDO-2-lipid-A [cytosol] -> ADP [cytosol] + Phosphate [cytosol] + H [cytosol] + cold-adapted-KDO-2-lipid-A [periplasm] | several | - | msbA [STM0984] | -
cold lipid A transport via vector periplasm to extracellular | cold-adapted-KDO-2-lipid-A [periplasm] -> cold-adapted-KDO-2-lipid-A [extracellular] | several | - | - | -
sedoheptulose 7 phosphate isomerase | Sedoheptulose-7-phosphate -> D-Glycero-D-manno-heptose-7-phosphate | cytosol | 5.3.1.28 | ghmA [STM0310] | -
D glycero D manno heptose 7 phosphate kinase | ATP + D-Glycero-D-manno-heptose-7-phosphate -> ADP + H + D-Glycero-D-manno-heptose-1-7-bisphosphate | cytosol | - | rfaE [STM3200] | -
D glycero D manno heptose 1 7 bisphosphate phosphatase | H2O + D-Glycero-D-manno-heptose-1-7-bisphosphate -> Phosphate + D-Glycero-D-manno-heptose-1-phosphate | cytosol | - | yaeD [STM0248] | -
D glycero D manno hepose 1 phosphate adenyltransferase | H + ATP + D-Glycero-D-manno-heptose-1-phosphate -> Diphosphate + ADP-D-glycero-D-manno-heptose | cytosol | 2.7.7.70 | rfaE [STM3200] | -
ADP D glycero D manno heptose epimerase | ADP-D-glycero-D-manno-heptose -> ADP-L-glycero-D-manno-heptose | cytosol | 5.1.3.20 | rfaD [STM3710] | -
UDP glucuronate C 4  decarboxylase | Nicotinamide-adenine-dinucleotide + UDP-D-glucuronate -> Nicotinamide-adenine-dinucleotide--reduced + CO2 + UDP-4-keto-pyranose | cytosol | 1.1.1.305 | yfbG [STM2299] | -
UDP 4  ketopentoseUDP 4 amino 4 deoxy L arabinose aminotransferase | L-Glutamate + UDP-4-keto-pyranose <-> 2-Oxoglutarate + uridine-5--diphospho-beta-4-deoxy-4-amino-L-arabinose | cytosol | 2.6.1.87 | yfbE [STM2297] | -
UDP L Ara4N formyltransferase | 10-Formyltetrahydrofolate + uridine-5--diphospho-beta-4-deoxy-4-amino-L-arabinose -> H + 5-6-7-8-Tetrahydrofolate + uridine-5--diphospho-beta-4-deoxy-4-formamido-L-arabinose | cytosol | 2.1.2.13 | yfbG [STM2299] | -

Genes: rfaD, msbA, rfaL, wecF, wzzE, wzxE, htrB, msbB, ddg, rfaB, rfaG, rfaI, rfaJ, rfaE, yaeD, rfaP, rfaY, rfaC, rfaF, rfaQ, rfaK, kdsB, yrbI, kdsA, pqaB, lpxB, kdtA, rfaZ, yhjW, yibR, ghmA, lpxK, lpxD, acpP, lpxA, yfbG, yfbE, lpxC, pmrF, lpxH, rfbX, rfbP, rfbN, rfbU, rfbV, rfc, pagP